Transport, extracellular in Homo sapiens (part 8 of 16)
Subsystem of ecModel_batch (SysBioChalmers/EnzymeConstrained_humanModels), a genome-scale metabolic model of Homo sapiens. It holds 3225 reactions and 348 genes.
The model file names no subsystems; reactions are grouped by the subsystem or pathway that their identifiers have in BiGG, VMH, KEGG or MetaCyc, so a group may be only a fragment of its pathway.

- cysteine [cytosol] + valine [extracellular] → cysteine [extracellular] + valine [cytosol]. Amino Acid-Polyamine-Organocation (Apc) Tcdb:2.A.3.8.1 (reversible), encoded by SLC7A5.
- cysteine [extracellular] + serine [cytosol] → cysteine [cytosol] + serine [extracellular]. (reversible), encoded by SLC7A5.
- cysteine [cytosol] + threonine [extracellular] → cysteine [extracellular] + threonine [cytosol]. Amino Acid-Polyamine-Organocation (Apc) Tcdb:2.A.3.8.1 (reversible), encoded by SLC7A5.
- cysteine [extracellular] + methionine [cytosol] → cysteine [cytosol] + methionine [extracellular]. (reversible), encoded by SLC7A5.
- cysteine [cytosol] + homoserine [extracellular] → cysteine [extracellular] + homoserine [cytosol]. Amino Acid-Polyamine-Organocation (Apc) Tcdb:2.A.3.8.1 (reversible), encoded by SLC7A5.
- cysteine [extracellular] + tryptophan [cytosol] → cysteine [cytosol] + tryptophan [extracellular]. (reversible), encoded by SLC7A5.
- cysteine [cytosol] + isoleucine [extracellular] → cysteine [extracellular] + isoleucine [cytosol]. Amino Acid-Polyamine-Organocation (Apc) Tcdb:2.A.3.8.1 (reversible), encoded by SLC7A5.
- cysteine [extracellular] + phenylalanine [cytosol] → cysteine [cytosol] + phenylalanine [extracellular]. (reversible), encoded by SLC7A5 or ABCA1.
- cysteine [cytosol] + H+ [extracellular] + Na+ [cytosol] → cysteine [extracellular] + H+ [cytosol] + Na+ [extracellular]. Transport of L-Cysteine with Symport of Sodium And Antiport of Proton by Snat5 Transporter (reversible), encoded by SLC38A5.
- cysteine [extracellular] + tyrosine [cytosol] → cysteine [cytosol] + tyrosine [extracellular]. (reversible), encoded by SLC7A5.
- serine [cytosol] + tyrosine [extracellular] → serine [extracellular] + tyrosine [cytosol]. HMR_5503, encoded by SLC7A5.
- serine [extracellular] → serine [cytosol]. HMR_5079, encoded by SLC7A2 or SLC7A8 or SLC7A5 or SLC36A1 or SLC7A10 or SLC7A1 or SLC43A1 or SLC7A7 or SLC7A3 or SLC43A2 or SLC3A2.
- serine [cytosol] + tryptophan [extracellular] → serine [extracellular] + tryptophan [cytosol]. HMR_5501, encoded by SLC7A5.
- methionine [cytosol] + serine [extracellular] → methionine [extracellular] + serine [cytosol]. HMR_5500, encoded by SLC7A5.
- methionine [extracellular] + Na+ [extracellular] → methionine [cytosol] + Na+ [cytosol]. HMR_5324, encoded by SLC6A15 or SLC38A1 or SLC38A2 or SLC38A4 or SLC6A19 or SLC22A5.
- methionine [cytosol] → methionine [extracellular]. HMR_5073, encoded by SLC7A2 or SLC7A8 or SLC7A5 or SLC36A1 or SLC7A1 or SLC43A1 or SLC7A7 or SLC7A3 or SLC43A2 or SLC3A2.
- leucine [cytosol] + methionine [extracellular] → leucine [extracellular] + methionine [cytosol]. HMR_5516, encoded by SLC7A5 or SLC3A2.
- leucine [extracellular] + Na+ [extracellular] → leucine [cytosol] + Na+ [cytosol]. HMR_5315, encoded by SLC7A2 or SLC6A15 or SLC38A1 or SLC38A2 or SLC38A4 or SLC7A1 or SLC7A3 or SLC3A2 or SLC6A19.
- leucine [cytosol] → leucine [extracellular]. HMR_5085, encoded by SLC7A2 or SLC7A8 or SLC7A5 or SLC36A1 or SLC7A1 or SLC43A1 or SLC7A7 or SLC7A3 or SLC43A2 or SLC3A2.
- homoserine [cytosol] + leucine [extracellular] → homoserine [extracellular] + leucine [cytosol]. HMR_5561, encoded by SLC7A5.
- glycine [cytosol] + homoserine [extracellular] + Na+ [extracellular] → glycine [extracellular] + homoserine [cytosol] + Na+ [cytosol]. HMR_5797, encoded by SLC7A6.
- glycine [extracellular] + H+ [cytosol] + Na+ [extracellular] → glycine [cytosol] + H+ [extracellular] + Na+ [cytosol]. HMR_9606, encoded by SLC38A5.
- glycine [cytosol] + Na+ [extracellular] + valine [extracellular] → glycine [extracellular] + Na+ [cytosol] + valine [cytosol]. HMR_5767, encoded by SLC7A6.
- chloride [extracellular] + glycine [extracellular] + Na+ [extracellular] → chloride [cytosol] + glycine [cytosol] + Na+ [cytosol]. HMR_9616, encoded by SLC6A5 or SLC6A9.
- glycine [cytosol] + Na+ [extracellular] + threonine [extracellular] → glycine [extracellular] + Na+ [cytosol] + threonine [cytosol]. HMR_5782, encoded by SLC7A6.
- glycine [extracellular] + methionine [cytosol] → glycine [cytosol] + methionine [extracellular]. Amino Acid-Polyamine-Organocation (Apc) Tcdb:2.A.3.8.1 (EC 6.2.1.3), encoded by SLC7A5.
- glycine [cytosol] + isoleucine [extracellular] + Na+ [extracellular] → glycine [extracellular] + isoleucine [cytosol] + Na+ [cytosol]. HMR_5812, encoded by SLC7A6.
- glycine [extracellular] + tryptophan [cytosol] → glycine [cytosol] + tryptophan [extracellular]. Amino Acid-Polyamine-Organocation (Apc) Tcdb:2.A.3.8.1, encoded by SLC7A5.
- glycine [cytosol] + lysine [extracellular] → glycine [extracellular] + lysine [cytosol]. HMR_5907, encoded by SLC7A9 or SLC7A6 or SLC3A1.
- glycine [extracellular] + phenylalanine [cytosol] → glycine [cytosol] + phenylalanine [extracellular]. Amino Acid-Polyamine-Organocation (Apc) Tcdb:2.A.3.8.1, encoded by SLC7A5.
- glycine [cytosol] + ornithine [extracellular] → glycine [extracellular] + ornithine [cytosol]. HMR_5939, encoded by SLC7A9 or SLC7A6 or SLC3A1.
- glycine [extracellular] + tyrosine [cytosol] → glycine [cytosol] + tyrosine [extracellular]. Amino Acid-Polyamine-Organocation (Apc) Tcdb:2.A.3.8.1, encoded by SLC7A5.
- glycine [cytosol] + histidine [extracellular] → glycine [extracellular] + histidine [cytosol]. HMR_5955, encoded by SLC7A9 or SLC7A6 or SLC3A1.
- glycine [extracellular] + leucine [cytosol] → glycine [cytosol] + leucine [extracellular]. Amino Acid-Polyamine-Organocation (Apc) Tcdb:2.A.3.8.1, encoded by SLC7A5.
- ATP [cytosol] + 3 glycine [cytosol] + H2O [cytosol] → ADP [cytosol] + 3 glycine [extracellular] + Pi [cytosol]. HMR_7737, encoded by SLC32A1.
- glycine [extracellular] + proline [cytosol] → glycine [cytosol] + proline [extracellular]. Amino Acid-Polyamine-Organocation (Apc) Tcdb:2.A.3.8.1, encoded by SLC7A5.
- ATP [cytosol] + glycine [cytosol] + H2O [cytosol] → ADP [cytosol] + glycine [extracellular] + H+ [cytosol] + Pi [cytosol]. Secretion of Glycine  via Secretory Vesicle (ATP Driven), encoded by SLC32A1.
- glycine [extracellular] + valine [cytosol] → glycine [cytosol] + valine [extracellular]. Amino Acid-Polyamine-Organocation (Apc) Tcdb:2.A.3.8.1, encoded by SLC7A5.
- glutamine [extracellular] + glycine [cytosol] → glutamine [cytosol] + glycine [extracellular]. (reversible), encoded by SLC7A5.
- D-alanine [extracellular] + glutamine [cytosol] → D-alanine [cytosol] + glutamine [extracellular]. (reversible), encoded by SLC7A10 or SLC3A2.
- glutamine [extracellular] → glutamine [cytosol]. Major Facilitator (Mfs) Tcdb:2.A.1.44.1, encoded by SLC43A1.
- glutamine [cytosol] + methionine [extracellular] → glutamine [extracellular] + methionine [cytosol]. Amino Acid-Polyamine-Organocation (Apc) Tcdb:2.A.3.8.1 (reversible), encoded by SLC7A5.
- chloride [extracellular] + glutamine [extracellular] + 2 Na+ [extracellular] → chloride [cytosol] + glutamine [cytosol] + 2 Na+ [cytosol]. Transport of L-Glutamine by Atb0 Transporter, encoded by SLC6A14.
- glutamine [cytosol] + tryptophan [extracellular] → glutamine [extracellular] + tryptophan [cytosol]. Amino Acid-Polyamine-Organocation (Apc) Tcdb:2.A.3.8.1 (reversible), encoded by SLC7A5.
- chloride [extracellular] + glutamine [extracellular] + Na+ [extracellular] → chloride [cytosol] + glutamine [cytosol] + Na+ [cytosol]. Glutamine Transport by B0At3, encoded by CLTRN.
- glutamine [cytosol] + phenylalanine [extracellular] → glutamine [extracellular] + phenylalanine [cytosol]. Amino Acid-Polyamine-Organocation (Apc) Tcdb:2.A.3.8.1 (reversible), encoded by SLC7A5.
- glutamine [extracellular] → glutamine [cytosol]. (reversible), encoded by SLC7A2 or SLC7A8 or SLC7A5 or SLC36A1 or SLC7A1 or SLC43A1 or SLC7A7 or SLC7A3 or SLC43A2 or SLC3A2.
- glutamine [cytosol] + tyrosine [extracellular] → glutamine [extracellular] + tyrosine [cytosol]. Amino Acid-Polyamine-Organocation (Apc) Tcdb:2.A.3.8.1 (reversible), encoded by SLC7A5.
- glutamine [extracellular] + serine [cytosol] → glutamine [cytosol] + serine [extracellular]. (reversible), encoded by SLC7A5 or SLC7A10 or SLC3A2.
- glutamine [cytosol] + leucine [extracellular] → glutamine [extracellular] + leucine [cytosol]. Amino Acid-Polyamine-Organocation (Apc) Tcdb:2.A.3.8.1 (reversible), encoded by SLC7A5.
- glutamine [extracellular] + methionine [cytosol] → glutamine [cytosol] + methionine [extracellular]. (reversible), encoded by SLC7A5.
- glutamine [cytosol] + proline [extracellular] → glutamine [extracellular] + proline [cytosol]. Amino Acid-Polyamine-Organocation (Apc) Tcdb:2.A.3.8.1 (reversible), encoded by SLC7A5.
- glutamine [extracellular] + tryptophan [cytosol] → glutamine [cytosol] + tryptophan [extracellular]. (reversible), encoded by SLC7A5.
- glutamine [cytosol] + valine [extracellular] → glutamine [extracellular] + valine [cytosol]. Amino Acid-Polyamine-Organocation (Apc) Tcdb:2.A.3.8.1 (reversible), encoded by SLC7A5.
- glutamine [extracellular] + phenylalanine [cytosol] → glutamine [cytosol] + phenylalanine [extracellular]. (reversible), encoded by SLC7A5.
- glutamine [cytosol] + homoserine [extracellular] → glutamine [extracellular] + homoserine [cytosol]. Amino Acid-Polyamine-Organocation (Apc) Tcdb:2.A.3.8.1 (reversible), encoded by SLC7A5.
- glutamine [extracellular] + tyrosine [cytosol] → glutamine [cytosol] + tyrosine [extracellular]. (reversible), encoded by SLC7A5.
- glutamine [cytosol] + isoleucine [extracellular] → glutamine [extracellular] + isoleucine [cytosol]. Amino Acid-Polyamine-Organocation (Apc) Tcdb:2.A.3.8.1 (reversible), encoded by SLC7A5.
- glutamine [extracellular] + leucine [cytosol] → glutamine [cytosol] + leucine [extracellular]. (reversible), encoded by SLC7A5.
- glutamine [cytosol] → glutamine [extracellular]. Major Facilitator (Mfs) Tcdb:2.A.1.44.1 (reversible), encoded by SLC43A1.
- glutamine [extracellular] + proline [cytosol] → glutamine [cytosol] + proline [extracellular]. (reversible), encoded by SLC7A5.
- Na+ [extracellular] + proline [extracellular] → Na+ [cytosol] + proline [cytosol]. HMR_5322, encoded by SLC6A15 or SLC38A1 or SLC38A2 or SLC38A4 or SLC6A20.
- proline [cytosol] → proline [extracellular]. HMR_5087, encoded by SLC7A2 or SLC7A8 or SLC7A5 or SLC36A1 or SLC7A1 or SLC43A1 or SLC7A7 or SLC7A3 or SLC43A2.
- methionine [cytosol] + proline [extracellular] → methionine [extracellular] + proline [cytosol]. HMR_5517, encoded by SLC7A5.
- homoserine [cytosol] + methionine [extracellular] → homoserine [extracellular] + methionine [cytosol]. HMR_5521, encoded by SLC7A5.
- homoserine [extracellular] + Na+ [extracellular] + serine [cytosol] → homoserine [cytosol] + Na+ [cytosol] + serine [extracellular]. HMR_5800, encoded by SLC7A6.
- homoserine [cytosol] + serine [extracellular] → homoserine [extracellular] + serine [cytosol]. HMR_5510, encoded by SLC7A5.
- homoserine [extracellular] + methionine [cytosol] + Na+ [extracellular] → homoserine [cytosol] + methionine [extracellular] + Na+ [cytosol]. HMR_5801, encoded by SLC7A6.
- homoserine [cytosol] + tryptophan [extracellular] → homoserine [extracellular] + tryptophan [cytosol]. HMR_5531, encoded by SLC7A5 or ABCA1.
- homoserine [extracellular] + Na+ [extracellular] + tryptophan [cytosol] → homoserine [cytosol] + Na+ [cytosol] + tryptophan [extracellular]. HMR_5802, encoded by SLC7A6.
- homoserine [cytosol] + phenylalanine [extracellular] → homoserine [extracellular] + phenylalanine [cytosol]. HMR_5540, encoded by SLC7A5 or ABCA1.
- homoserine [extracellular] + Na+ [extracellular] + phenylalanine [cytosol] → homoserine [cytosol] + Na+ [cytosol] + phenylalanine [extracellular]. HMR_5803, encoded by SLC7A6.
- homoserine [cytosol] + tyrosine [extracellular] → homoserine [extracellular] + tyrosine [cytosol]. HMR_5548, encoded by SLC7A5.
- homoserine [extracellular] + Na+ [extracellular] + tyrosine [cytosol] → homoserine [cytosol] + Na+ [cytosol] + tyrosine [extracellular]. HMR_5804, encoded by SLC7A6.
- homoserine [cytosol] + proline [extracellular] → homoserine [extracellular] + proline [cytosol]. HMR_5566, encoded by SLC7A5.
- homoserine [extracellular] + leucine [cytosol] + Na+ [extracellular] → homoserine [cytosol] + leucine [extracellular] + Na+ [cytosol]. HMR_5806, encoded by SLC7A6.
- homoserine [cytosol] + valine [extracellular] → homoserine [extracellular] + valine [cytosol]. HMR_5573, encoded by SLC7A5.
- homoserine [extracellular] + Na+ [extracellular] + proline [cytosol] → homoserine [cytosol] + Na+ [cytosol] + proline [extracellular]. HMR_5807, encoded by SLC7A6.
- homoserine [cytosol] + threonine [extracellular] → homoserine [extracellular] + threonine [cytosol]. HMR_5575, encoded by SLC7A5.
- homoserine [extracellular] + Na+ [extracellular] + valine [cytosol] → homoserine [cytosol] + Na+ [cytosol] + valine [extracellular]. HMR_5809, encoded by SLC7A6.
- homoserine [cytosol] + isoleucine [extracellular] → homoserine [extracellular] + isoleucine [cytosol]. HMR_5577, encoded by SLC7A5.
- homoserine [extracellular] + Na+ [extracellular] + threonine [cytosol] → homoserine [cytosol] + Na+ [cytosol] + threonine [extracellular]. HMR_5810, encoded by SLC7A6.
- homoserine [cytosol] + Na+ [extracellular] + serine [extracellular] → homoserine [extracellular] + Na+ [cytosol] + serine [cytosol]. HMR_5645, encoded by SLC7A6 or SLC7A5.
- homoserine [extracellular] + isoleucine [cytosol] + Na+ [extracellular] → homoserine [cytosol] + isoleucine [extracellular] + Na+ [cytosol]. HMR_5811, encoded by SLC7A6.
- homoserine [cytosol] + methionine [extracellular] + Na+ [extracellular] → homoserine [extracellular] + methionine [cytosol] + Na+ [cytosol]. HMR_5660, encoded by SLC7A6 or SLC7A5.
- homoserine [extracellular] + lysine [cytosol] + Na+ [extracellular] → homoserine [cytosol] + lysine [extracellular] + Na+ [cytosol]. HMR_5897, encoded by SLC7A6.
- homoserine [cytosol] + Na+ [extracellular] + tryptophan [extracellular] → homoserine [extracellular] + Na+ [cytosol] + tryptophan [cytosol]. HMR_5675, encoded by SLC7A6 or SLC7A5.
- homoserine [extracellular] + Na+ [extracellular] + ornithine [cytosol] → homoserine [cytosol] + Na+ [cytosol] + ornithine [extracellular]. HMR_5899, encoded by SLC7A6.
- homoserine [cytosol] + Na+ [extracellular] + phenylalanine [extracellular] → homoserine [extracellular] + Na+ [cytosol] + phenylalanine [cytosol]. HMR_5690, encoded by SLC7A6.
- histidine [cytosol] + homoserine [extracellular] + Na+ [extracellular] → histidine [extracellular] + homoserine [cytosol] + Na+ [cytosol]. HMR_5900, encoded by SLC7A6.
- histidine [extracellular] + Na+ [extracellular] → histidine [cytosol] + Na+ [cytosol]. HMR_5333, encoded by SLC38A2 or SLC38A4.
- histidine [cytosol] → histidine [extracellular]. HMR_5070, encoded by SLC7A2 or SLC7A8 or SLC7A5 or SLC36A1 or SLC7A1 or SLC43A1 or SLC7A7 or SLC7A3 or SLC43A2 or SLC3A2.
- H+ [cytosol] + histidine [extracellular] + 2 Na+ [extracellular] → H+ [extracellular] + histidine [cytosol] + 2 Na+ [cytosol]. HMR_5335, encoded by SLC38A3.
- histidine [cytosol] + lysine [extracellular] → histidine [extracellular] + lysine [cytosol]. HMR_5580, encoded by SLC7A6 or SLC7A5.
- histidine [extracellular] + serine [cytosol] → histidine [cytosol] + serine [extracellular]. HMR_5958, encoded by SLC7A9 or SLC7A6 or SLC3A1.
- histidine [cytosol] + ornithine [extracellular] → histidine [extracellular] + ornithine [cytosol]. HMR_5585, encoded by SLC7A6 or SLC7A5.
- histidine [extracellular] + methionine [cytosol] → histidine [cytosol] + methionine [extracellular]. HMR_5959, encoded by SLC7A9 or SLC7A6 or SLC3A1.
- histidine [cytosol] + Na+ [extracellular] + serine [extracellular] → histidine [extracellular] + Na+ [cytosol] + serine [cytosol]. HMR_5845, encoded by SLC7A6.
- histidine [extracellular] + tryptophan [cytosol] → histidine [cytosol] + tryptophan [extracellular]. HMR_5960, encoded by SLC7A9 or SLC7A6 or SLC3A1.
- histidine [cytosol] + methionine [extracellular] + Na+ [extracellular] → histidine [extracellular] + methionine [cytosol] + Na+ [cytosol]. HMR_5850, encoded by SLC7A6.
- histidine [extracellular] + phenylalanine [cytosol] → histidine [cytosol] + phenylalanine [extracellular]. HMR_5961, encoded by SLC7A9 or SLC7A6 or SLC3A1.
- histidine [cytosol] + Na+ [extracellular] + tryptophan [extracellular] → histidine [extracellular] + Na+ [cytosol] + tryptophan [cytosol]. HMR_5855, encoded by SLC7A6.
- histidine [extracellular] + tyrosine [cytosol] → histidine [cytosol] + tyrosine [extracellular]. HMR_5962, encoded by SLC7A9 or SLC7A6 or SLC3A1.
- histidine [cytosol] + Na+ [extracellular] + phenylalanine [extracellular] → histidine [extracellular] + Na+ [cytosol] + phenylalanine [cytosol]. HMR_5860, encoded by SLC7A6.
- histidine [extracellular] + leucine [cytosol] → histidine [cytosol] + leucine [extracellular]. HMR_5964, encoded by SLC7A9 or SLC7A6 or SLC3A1.
- histidine [cytosol] + Na+ [extracellular] + tyrosine [extracellular] → histidine [extracellular] + Na+ [cytosol] + tyrosine [cytosol]. HMR_5865, encoded by SLC7A6.
- histidine [extracellular] + proline [cytosol] → histidine [cytosol] + proline [extracellular]. HMR_5965, encoded by SLC7A9 or SLC7A6 or SLC3A1.
- histidine [cytosol] + leucine [extracellular] + Na+ [extracellular] → histidine [extracellular] + leucine [cytosol] + Na+ [cytosol]. HMR_5875, encoded by SLC7A6.
- histidine [extracellular] + valine [cytosol] → histidine [cytosol] + valine [extracellular]. HMR_5967, encoded by SLC7A9 or SLC7A6 or SLC3A1.
- histidine [cytosol] + Na+ [extracellular] + proline [extracellular] → histidine [extracellular] + Na+ [cytosol] + proline [cytosol]. HMR_5880, encoded by SLC7A6.
- histidine [extracellular] + threonine [cytosol] → histidine [cytosol] + threonine [extracellular]. HMR_5968, encoded by SLC7A9 or SLC7A6 or SLC3A1.
- histidine [cytosol] + Na+ [extracellular] + valine [extracellular] → histidine [extracellular] + Na+ [cytosol] + valine [cytosol]. HMR_5890, encoded by SLC7A6.
- histidine [extracellular] + homoserine [cytosol] → histidine [cytosol] + homoserine [extracellular]. HMR_5969, encoded by SLC7A9 or SLC7A6 or SLC3A1.
- histidine [cytosol] + Na+ [extracellular] + threonine [extracellular] → histidine [extracellular] + Na+ [cytosol] + threonine [cytosol]. HMR_5895, encoded by SLC7A6.
- histidine [extracellular] + isoleucine [cytosol] → histidine [cytosol] + isoleucine [extracellular]. HMR_5970, encoded by SLC7A9 or SLC7A6 or SLC3A1.
- histidine [cytosol] + isoleucine [extracellular] + Na+ [extracellular] → histidine [extracellular] + isoleucine [cytosol] + Na+ [cytosol]. HMR_5905, encoded by SLC7A6.
- H+ [cytosol] + histidine [extracellular] + Na+ [extracellular] → H+ [extracellular] + histidine [cytosol] + Na+ [cytosol]. HMR_6384, encoded by SLC38A5 or SLC38A2.
- chloride [extracellular] + histidine [extracellular] + 2 Na+ [extracellular] → chloride [cytosol] + histidine [cytosol] + 2 Na+ [cytosol]. HMR 9593, encoded by SLC6A9.
- histidine [extracellular] → histidine [cytosol]. L-Histidine Transport via Diffusion (Extracellular to Cytosol), encoded by SLC38A4.
- histidine [extracellular] → histidine [cytosol]. (reversible), encoded by SLC7A2 or SLC7A8 or SLC7A5 or SLC36A1 or SLC7A1 or SLC43A1 or SLC7A7 or SLC7A3 or SLC43A2 or SLC3A2.
- histidine [extracellular] + lysine [cytosol] → histidine [cytosol] + lysine [extracellular]. (reversible), encoded by SLC7A6 or SLC7A5.
- lysine [extracellular] → lysine [cytosol]. HMR_5071, encoded by SLC7A2 or SLC38A4 or SLC7A1 or SLC7A3.
- lysine [cytosol] + ornithine [extracellular] → lysine [extracellular] + ornithine [cytosol]. HMR_5579, encoded by SLC7A6 or SLC7A5.
- lysine [extracellular] + serine [cytosol] → lysine [cytosol] + serine [extracellular]. HMR_5910, encoded by SLC7A9 or SLC7A6 or SLC3A1.
- lysine [cytosol] + Na+ [extracellular] + serine [extracellular] → lysine [extracellular] + Na+ [cytosol] + serine [cytosol]. HMR_5842, encoded by SLC7A6 or SLC3A1 or SLC7A7.
- lysine [extracellular] + methionine [cytosol] → lysine [cytosol] + methionine [extracellular]. HMR_5911, encoded by SLC7A9 or SLC7A6 or SLC3A1.
- lysine [cytosol] + methionine [extracellular] + Na+ [extracellular] → lysine [extracellular] + methionine [cytosol] + Na+ [cytosol]. HMR_5847, encoded by SLC7A6.
- lysine [extracellular] + tryptophan [cytosol] → lysine [cytosol] + tryptophan [extracellular]. HMR_5912, encoded by SLC7A9 or SLC7A6 or SLC3A1.
- lysine [cytosol] + Na+ [extracellular] + tryptophan [extracellular] → lysine [extracellular] + Na+ [cytosol] + tryptophan [cytosol]. HMR_5852, encoded by SLC7A6.
- lysine [extracellular] + phenylalanine [cytosol] → lysine [cytosol] + phenylalanine [extracellular]. HMR_5913, encoded by SLC7A9 or SLC7A6 or SLC3A1.
- lysine [cytosol] + Na+ [extracellular] + phenylalanine [extracellular] → lysine [extracellular] + Na+ [cytosol] + phenylalanine [cytosol]. HMR_5857, encoded by SLC7A6.
- lysine [extracellular] + tyrosine [cytosol] → lysine [cytosol] + tyrosine [extracellular]. HMR_5914, encoded by SLC7A9 or SLC7A6 or SLC3A1.
- lysine [cytosol] + Na+ [extracellular] + tyrosine [extracellular] → lysine [extracellular] + Na+ [cytosol] + tyrosine [cytosol]. HMR_5862, encoded by SLC7A6.
- leucine [cytosol] + lysine [extracellular] → leucine [extracellular] + lysine [cytosol]. HMR_5916, encoded by SLC7A9 or SLC7A6 or SLC3A1.
- isoleucine [cytosol] + leucine [extracellular] → isoleucine [extracellular] + leucine [cytosol]. HMR_5562, encoded by SLC7A5.
- isoleucine [extracellular] + Na+ [extracellular] → isoleucine [cytosol] + Na+ [cytosol]. HMR_5316, encoded by SLC6A15 or SLC6A19.
- isoleucine [cytosol] → isoleucine [extracellular]. HMR_5092, encoded by SLC7A2 or SLC7A8 or SLC7A5 or SLC36A1 or SLC7A1 or SLC43A1 or SLC7A7 or SLC7A3 or SLC43A2 or SLC3A2.
- isoleucine [extracellular] + Na+ [extracellular] + serine [cytosol] → isoleucine [cytosol] + Na+ [cytosol] + serine [extracellular]. HMR_5815, encoded by SLC7A6.
- isoleucine [cytosol] + serine [extracellular] → isoleucine [extracellular] + serine [cytosol]. HMR_5511, encoded by SLC7A5.
- isoleucine [extracellular] + methionine [cytosol] + Na+ [extracellular] → isoleucine [cytosol] + methionine [extracellular] + Na+ [cytosol]. HMR_5816, encoded by SLC7A6.
- isoleucine [cytosol] + methionine [extracellular] → isoleucine [extracellular] + methionine [cytosol]. HMR_5522, encoded by SLC7A5.
- isoleucine [extracellular] + Na+ [extracellular] + tryptophan [cytosol] → isoleucine [cytosol] + Na+ [cytosol] + tryptophan [extracellular]. HMR_5817, encoded by SLC7A6.
- isoleucine [cytosol] + tryptophan [extracellular] → isoleucine [extracellular] + tryptophan [cytosol]. HMR_5532, encoded by SLC7A5 or ABCA1.
- isoleucine [extracellular] + Na+ [extracellular] + phenylalanine [cytosol] → isoleucine [cytosol] + Na+ [cytosol] + phenylalanine [extracellular]. HMR_5818, encoded by SLC7A6.
- isoleucine [cytosol] + phenylalanine [extracellular] → isoleucine [extracellular] + phenylalanine [cytosol]. HMR_5541, encoded by SLC7A5 or ABCA1.
- isoleucine [extracellular] + Na+ [extracellular] + tyrosine [cytosol] → isoleucine [cytosol] + Na+ [cytosol] + tyrosine [extracellular]. HMR_5819, encoded by SLC7A6.
- isoleucine [cytosol] + tyrosine [extracellular] → isoleucine [extracellular] + tyrosine [cytosol]. HMR_5549, encoded by SLC7A5.
- isoleucine [extracellular] + leucine [cytosol] + Na+ [extracellular] → isoleucine [cytosol] + leucine [extracellular] + Na+ [cytosol]. HMR_5821, encoded by SLC7A6.
- isoleucine [cytosol] + proline [extracellular] → isoleucine [extracellular] + proline [cytosol]. HMR_5567, encoded by SLC7A5.
- isoleucine [extracellular] + Na+ [extracellular] + proline [cytosol] → isoleucine [cytosol] + Na+ [cytosol] + proline [extracellular]. HMR_5822, encoded by SLC7A6.
- isoleucine [cytosol] + valine [extracellular] → isoleucine [extracellular] + valine [cytosol]. HMR_5574, encoded by SLC7A5.
- isoleucine [extracellular] + Na+ [extracellular] + valine [cytosol] → isoleucine [cytosol] + Na+ [cytosol] + valine [extracellular]. HMR_5824, encoded by SLC7A6.
- isoleucine [cytosol] + threonine [extracellular] → isoleucine [extracellular] + threonine [cytosol]. HMR_5576, encoded by SLC7A5.
- isoleucine [extracellular] + Na+ [extracellular] + threonine [cytosol] → isoleucine [cytosol] + Na+ [cytosol] + threonine [extracellular]. HMR_5825, encoded by SLC7A6.
- isoleucine [cytosol] + Na+ [extracellular] + serine [extracellular] → isoleucine [extracellular] + Na+ [cytosol] + serine [cytosol]. HMR_5646, encoded by SLC7A6 or SLC7A5.
- homoserine [cytosol] + isoleucine [extracellular] + Na+ [extracellular] → homoserine [extracellular] + isoleucine [cytosol] + Na+ [cytosol]. HMR_5826, encoded by SLC7A6.
- homoserine [extracellular] + Na+ [extracellular] → homoserine [cytosol] + Na+ [cytosol]. HMR_6379, encoded by SLC7A2 or SLC7A1 or SLC7A3.
- homoserine [cytosol] + Na+ [extracellular] + tyrosine [extracellular] → homoserine [extracellular] + Na+ [cytosol] + tyrosine [cytosol]. HMR_5705, encoded by SLC7A6.
- H+ [cytosol] + homoserine [extracellular] + Na+ [extracellular] → H+ [extracellular] + homoserine [cytosol] + Na+ [cytosol]. HMR_6383, encoded by SLC7A2 or SLC7A1 or SLC7A3.
- homoserine [cytosol] + leucine [extracellular] + Na+ [extracellular] → homoserine [extracellular] + leucine [cytosol] + Na+ [cytosol]. HMR_5735, encoded by SLC7A6.
- homoserine [extracellular] + isoleucine [cytosol] → homoserine [cytosol] + isoleucine [extracellular]. Amino Acid-Polyamine-Organocation (Apc) Tcdb:2.A.3.8.1, encoded by SLC7A5.
- homoserine [cytosol] + Na+ [extracellular] + proline [extracellular] → homoserine [extracellular] + Na+ [cytosol] + proline [cytosol]. HMR_5750, encoded by SLC7A6.
- homoserine [extracellular] → homoserine [cytosol]. Major Facilitator (Mfs) Tcdb:2.A.1.44.1, encoded by SLC43A1.
- homoserine [cytosol] + Na+ [extracellular] + valine [extracellular] → homoserine [extracellular] + Na+ [cytosol] + valine [cytosol]. HMR_5780, encoded by SLC7A6.
- homoserine [extracellular] + serine [cytosol] → homoserine [cytosol] + serine [extracellular]. (reversible), encoded by SLC7A5.
- homoserine [cytosol] + Na+ [extracellular] + threonine [extracellular] → homoserine [extracellular] + Na+ [cytosol] + threonine [cytosol]. HMR_5795, encoded by SLC7A6.
- homoserine [extracellular] + methionine [cytosol] → homoserine [cytosol] + methionine [extracellular]. (reversible), encoded by SLC7A5.
- homoserine [cytosol] + lysine [extracellular] → homoserine [extracellular] + lysine [cytosol]. HMR_5921, encoded by SLC7A9 or SLC7A6 or SLC3A1.
- homoserine [extracellular] + tryptophan [cytosol] → homoserine [cytosol] + tryptophan [extracellular]. (reversible), encoded by SLC7A5 or ABCA1.
- homoserine [cytosol] + ornithine [extracellular] → homoserine [extracellular] + ornithine [cytosol]. HMR_5953, encoded by SLC7A9 or SLC7A6 or SLC3A1.
- homoserine [extracellular] + phenylalanine [cytosol] → homoserine [cytosol] + phenylalanine [extracellular]. (reversible), encoded by SLC7A5 or ABCA1.
- glycine [extracellular] + homoserine [cytosol] → glycine [cytosol] + homoserine [extracellular]. Amino Acid-Polyamine-Organocation (Apc) Tcdb:2.A.3.8.1, encoded by SLC7A5.
- D-alanine [extracellular] + glycine [cytosol] → D-alanine [cytosol] + glycine [extracellular]. (reversible), encoded by SLC7A10 or SLC3A2.
- glycine [extracellular] + isoleucine [cytosol] → glycine [cytosol] + isoleucine [extracellular]. Amino Acid-Polyamine-Organocation (Apc) Tcdb:2.A.3.8.1, encoded by SLC7A5.
- D-serine [extracellular] + glycine [cytosol] → D-serine [cytosol] + glycine [extracellular]. (reversible), encoded by SLC7A10 or SLC3A2.
- glycine [extracellular] + serine [cytosol] → glycine [cytosol] + serine [extracellular]. (reversible), encoded by SLC7A5 or SLC7A10 or SLC3A2.
- glycine [cytosol] + methionine [extracellular] → glycine [extracellular] + methionine [cytosol]. Amino Acid-Polyamine-Organocation (Apc) Tcdb:2.A.3.8.1 (reversible) (EC 6.2.1.3), encoded by SLC7A5.
- glycine [extracellular] + methionine [cytosol] → glycine [cytosol] + methionine [extracellular]. (reversible), encoded by SLC7A5.
- glycine [cytosol] + tryptophan [extracellular] → glycine [extracellular] + tryptophan [cytosol]. Amino Acid-Polyamine-Organocation (Apc) Tcdb:2.A.3.8.1 (reversible), encoded by SLC7A5.
- glycine [extracellular] + tryptophan [cytosol] → glycine [cytosol] + tryptophan [extracellular]. (reversible), encoded by SLC7A5.
- glycine [cytosol] + phenylalanine [extracellular] → glycine [extracellular] + phenylalanine [cytosol]. Amino Acid-Polyamine-Organocation (Apc) Tcdb:2.A.3.8.1 (reversible), encoded by SLC7A5.
- glycine [extracellular] + phenylalanine [cytosol] → glycine [cytosol] + phenylalanine [extracellular]. (reversible), encoded by SLC7A5.
- glycine [cytosol] + tyrosine [extracellular] → glycine [extracellular] + tyrosine [cytosol]. Amino Acid-Polyamine-Organocation (Apc) Tcdb:2.A.3.8.1 (reversible), encoded by SLC7A5.
- glycine [extracellular] + tyrosine [cytosol] → glycine [cytosol] + tyrosine [extracellular]. (reversible), encoded by SLC7A5.
- glycine [cytosol] + leucine [extracellular] → glycine [extracellular] + leucine [cytosol]. Amino Acid-Polyamine-Organocation (Apc) Tcdb:2.A.3.8.1 (reversible), encoded by SLC7A5.
- glycine [extracellular] + leucine [cytosol] → glycine [cytosol] + leucine [extracellular]. (reversible), encoded by SLC7A5.
- glycine [cytosol] + proline [extracellular] → glycine [extracellular] + proline [cytosol]. Amino Acid-Polyamine-Organocation (Apc) Tcdb:2.A.3.8.1 (reversible), encoded by SLC7A5.
- glycine [extracellular] + proline [cytosol] → glycine [cytosol] + proline [extracellular]. (reversible), encoded by SLC7A5.
- glycine [cytosol] + valine [extracellular] → glycine [extracellular] + valine [cytosol]. Amino Acid-Polyamine-Organocation (Apc) Tcdb:2.A.3.8.1 (reversible), encoded by SLC7A5.
- glycine [extracellular] + valine [cytosol] → glycine [cytosol] + valine [extracellular]. (reversible), encoded by SLC7A5.
- glycine [cytosol] + homoserine [extracellular] → glycine [extracellular] + homoserine [cytosol]. Amino Acid-Polyamine-Organocation (Apc) Tcdb:2.A.3.8.1 (reversible), encoded by SLC7A5.
- glycine [extracellular] + threonine [cytosol] → glycine [cytosol] + threonine [extracellular]. (reversible), encoded by SLC7A5 or SLC7A10 or SLC3A2.
- glycine [cytosol] + isoleucine [extracellular] → glycine [extracellular] + isoleucine [cytosol]. Amino Acid-Polyamine-Organocation (Apc) Tcdb:2.A.3.8.1 (reversible), encoded by SLC7A5.
- glycine [extracellular] + homoserine [cytosol] → glycine [cytosol] + homoserine [extracellular]. (reversible), encoded by SLC7A5.
- 2 glycine → pmet_GLYGLYCNc_REV in the cytosol. Hydrolysis of Glycylycine for Uptake (reversible) (arm), encoded by CNDP2 or CNDP1.
- glycine [cytosol] + sarcosine [cytosol] + 6.66773e-06 prot_O14773 [extracellular] → H2O [cytosol] + Glycylsarcosine [cytosol]. Hydrolysis of Glycylsarcosine for Uptake (reversible) (No1), encoded by TPP1.
- H2O [cytosol] + Glycylsarcosine [cytosol] + 6.66773e-06 prot_O14773 [extracellular] → glycine [cytosol] + sarcosine [cytosol]. Hydrolysis of Glycylsarcosine for Uptake (No1), encoded by TPP1.
- glycine [cytosol] + proline [cytosol] + 4.06702e-07 prot_P12955 [extracellular] → H2O [cytosol] + L-Prolinylglycine [cytosol]. Hydrolysis of Glycylproline (reversible) (No1), encoded by PEPD.
- H2O [cytosol] + L-Prolinylglycine [cytosol] + 4.06702e-07 prot_P12955 [extracellular] → glycine [cytosol] + proline [cytosol]. Hydrolysis of Glycylproline (No1), encoded by PEPD.
- glycine + leucine → pmet_GLYLEUHYDROc_REV in the cytosol. Hydrolysis of Glycylleucine (reversible) (arm), encoded by DPEP1 or CNDP2.
- glycine [cytosol] + proline [cytosol] + 4.06702e-07 prot_P12955 [extracellular] → H2O [cytosol] + Glycylproline [cytosol]. Hydrolysis of Prolylglycine (reversible) (No1), encoded by PEPD.
- H2O [cytosol] + Glycylproline [cytosol] + 4.06702e-07 prot_P12955 [extracellular] → glycine [cytosol] + proline [cytosol]. Hydrolysis of Prolylglycine (No1), encoded by PEPD.
- proline [cytosol] + serine [extracellular] → proline [extracellular] + serine [cytosol]. HMR_5506, encoded by SLC7A5.
- phenylalanine [cytosol] + proline [extracellular] → phenylalanine [extracellular] + proline [cytosol]. HMR_5536, encoded by SLC7A5 or ABCA1.
- Na+ [extracellular] + phenylalanine [extracellular] → Na+ [cytosol] + phenylalanine [cytosol]. HMR_5319, encoded by SLC7A2 or SLC38A1 or SLC38A2 or SLC38A4 or SLC7A1 or SLC7A3 or SLC6A19.
- phenylalanine [cytosol] → phenylalanine [extracellular]. HMR_5082, encoded by SLC7A2 or SLC7A8 or SLC7A5 or SLC16A10 or SLC36A1 or SLC7A1 or SLC43A1 or SLC7A7 or SLC7A3 or SLC43A2 or SLC3A2.
- methionine [cytosol] + phenylalanine [extracellular] → methionine [extracellular] + phenylalanine [cytosol]. HMR_5513, encoded by SLC7A5.
- methionine [extracellular] + Na+ [extracellular] + serine [cytosol] → methionine [cytosol] + Na+ [cytosol] + serine [extracellular]. HMR_5650, encoded by SLC7A6 or SLC7A5.
- methionine [cytosol] + tryptophan [extracellular] → methionine [extracellular] + tryptophan [cytosol]. HMR_5512, encoded by SLC7A5.
- methionine [extracellular] + Na+ [extracellular] + tryptophan [cytosol] → methionine [cytosol] + Na+ [cytosol] + tryptophan [extracellular]. HMR_5651, encoded by SLC7A6 or SLC7A5.
- methionine [cytosol] + tyrosine [extracellular] → methionine [extracellular] + tyrosine [cytosol]. HMR_5514, encoded by SLC7A5.
- methionine [extracellular] + Na+ [extracellular] + phenylalanine [cytosol] → methionine [cytosol] + Na+ [cytosol] + phenylalanine [extracellular]. HMR_5652, encoded by SLC7A6 or SLC7A5.
- methionine [cytosol] + valine [extracellular] → methionine [extracellular] + valine [cytosol]. HMR_5519, encoded by SLC7A5.
- methionine [extracellular] + Na+ [extracellular] + tyrosine [cytosol] → methionine [cytosol] + Na+ [cytosol] + tyrosine [extracellular]. HMR_5653, encoded by SLC7A6 or SLC7A5.
- methionine [cytosol] + threonine [extracellular] → methionine [extracellular] + threonine [cytosol]. HMR_5520, encoded by SLC7A5.
- leucine [cytosol] + methionine [extracellular] + Na+ [extracellular] → leucine [extracellular] + methionine [cytosol] + Na+ [cytosol]. HMR_5655, encoded by SLC7A6 or SLC7A5.
- leucine [extracellular] + Na+ [extracellular] + serine [cytosol] → leucine [cytosol] + Na+ [cytosol] + serine [extracellular]. HMR_5725, encoded by SLC7A6.
- leucine [cytosol] + serine [extracellular] → leucine [extracellular] + serine [cytosol]. HMR_5505, encoded by SLC7A5.
- leucine [extracellular] + methionine [cytosol] + Na+ [extracellular] → leucine [cytosol] + methionine [extracellular] + Na+ [cytosol]. HMR_5726, encoded by SLC7A6.
- leucine [cytosol] + tryptophan [extracellular] → leucine [extracellular] + tryptophan [cytosol]. HMR_5526, encoded by SLC7A5.
- leucine [extracellular] + Na+ [extracellular] + tryptophan [cytosol] → leucine [cytosol] + Na+ [cytosol] + tryptophan [extracellular]. HMR_5727, encoded by SLC7A6.
- leucine [cytosol] + phenylalanine [extracellular] → leucine [extracellular] + phenylalanine [cytosol]. HMR_5535, encoded by SLC7A5 or ABCA1.
- leucine [extracellular] + Na+ [extracellular] + phenylalanine [cytosol] → leucine [cytosol] + Na+ [cytosol] + phenylalanine [extracellular]. HMR_5728, encoded by SLC7A6.
- leucine [cytosol] + tyrosine [extracellular] → leucine [extracellular] + tyrosine [cytosol]. HMR_5543, encoded by SLC7A5.
- leucine [extracellular] + Na+ [extracellular] + tyrosine [cytosol] → leucine [cytosol] + Na+ [cytosol] + tyrosine [extracellular]. HMR_5729, encoded by SLC7A6.
- leucine [cytosol] + proline [extracellular] → leucine [extracellular] + proline [cytosol]. HMR_5557, encoded by SLC7A5.
- leucine [extracellular] + Na+ [extracellular] + proline [cytosol] → leucine [cytosol] + Na+ [cytosol] + proline [extracellular]. HMR_5731, encoded by SLC7A6.
- leucine [cytosol] + valine [extracellular] → leucine [extracellular] + valine [cytosol]. HMR_5559, encoded by SLC7A5.
- leucine [extracellular] + Na+ [extracellular] + valine [cytosol] → leucine [cytosol] + Na+ [cytosol] + valine [extracellular]. HMR_5733, encoded by SLC7A6.
- leucine [cytosol] + threonine [extracellular] → leucine [extracellular] + threonine [cytosol]. HMR_5560, encoded by SLC7A5.